Purine synthesis in Homo sapiens
Subsystem of GeneralModel (HelikarLab/COMO), a genome-scale metabolic model of Homo sapiens. It holds 15 reactions and 9 genes.

- Adenosine + GTP => AMP + GDP + H+ in the cytoplasm. Adenosine kinase, no gene assigned.
- Adenosine + Deoxyguanosine-5'-Triphosphate => AMP + Deoxyguanosine-5'-Diphosphate + H+ in the cytoplasm. Adenosine kinase, no gene assigned.
- L-Glutamine + H2O + 5-Phospho-Alpha-D-Ribose 1-Diphosphate => L-Glutamate + Diphosphate + 5-Phospho-Beta-D-Ribosylamine in the cytoplasm. Glutamine phosphoribosyldiphosphate amidotransferase (EC 2.4.2.14), encoded by PPAT.
- ATP + Glycine + 5-Phospho-Beta-D-Ribosylamine => ADP + N1-(5-Phospho-D-Ribosyl)Glycinamide + H+ + Orthophosphate in the cytoplasm. Phosphoribosylglycinamide synthase (EC 6.3.4.13), encoded by GART.
- 10-Formyltetrahydrofolate + N1-(5-Phospho-D-Ribosyl)Glycinamide <=> N2-Formyl-N1-(5-Phospho-D-Ribosyl)Glycinamide + H+ + 5,6,7,8-Tetrahydrofolate in the cytoplasm. Phosphoribosylglycinamide formyltransferase (EC 2.1.2.2), encoded by GART.
- ATP + N2-Formyl-N1-(5-Phospho-D-Ribosyl)Glycinamide + L-Glutamine + H2O => ADP + 2-(Formamido)-N1-(5-Phospho-D-Ribosyl)Acetamidine + L-Glutamate + H+ + Orthophosphate in the cytoplasm. Phosphoribosylformylglycinamidine synthase (EC 6.3.5.3), encoded by PFAS.
- ATP + 2-(Formamido)-N1-(5-Phospho-D-Ribosyl)Acetamidine => ADP + 5-Amino-1-(5-Phospho-D-Ribosyl)Imidazole + 2 H+ + Orthophosphate in the cytoplasm. r0666 (EC 6.3.3.1), encoded by GART.
- 5-Amino-1-(5-Phospho-D-Ribosyl)Imidazole + CO2 <=> 5-Amino-1-(5-Phospho-D-Ribosyl)Imidazole-4-Carboxylate + H+ in the cytoplasm. Phosphoribosylaminoimidazole carboxylase (EC 4.1.1.21), encoded by PAICS.
- 5-Amino-1-(5-Phospho-D-Ribosyl)Imidazole-4-Carboxylate + L-Aspartate + ATP => (S)-2-[5-Amino-1-(5-Phospho-D-Ribosyl)Imidazole-4-Carboxamido]Succinate + ADP + H+ + Orthophosphate in the cytoplasm. PRASCS (EC 1.3.99.3), encoded by PAICS.
- (S)-2-[5-Amino-1-(5-Phospho-D-Ribosyl)Imidazole-4-Carboxamido]Succinate => 5-Amino-1-(5-Phospho-D-Ribosyl)Imidazole-4-Carboxamide + Fumarate in the cytoplasm. ADSL2 (EC 4.3.2.2), encoded by ADSL.
- 10-Formyltetrahydrofolate + 5-Amino-1-(5-Phospho-D-Ribosyl)Imidazole-4-Carboxamide <=> 5-Formamido-1-(5-Phospho-D-Ribosyl)Imidazole-4-Carboxamide + 5,6,7,8-Tetrahydrofolate in the cytoplasm. Phosphoribosylaminoimidazolecarboxamide formyltransferase (EC 2.1.2.3), encoded by ATIC.
- H2O + Inosine-5'-Monophosphate <=> 5-Formamido-1-(5-Phospho-D-Ribosyl)Imidazole-4-Carboxamide in the cytoplasm. IMP cyclohydrolase (EC 3.5.4.10), encoded by ATIC.
- 5-Phospho-Alpha-D-Ribose 1-Diphosphate + Xanthine => Diphosphate + Xanthylic Acid in the cytoplasm. HMR_4664 (EC 2.4.2.22), no gene assigned.
- GTP + Uridine => GDP + H+ + Uridine-5'-Monophosphate in the cytoplasm. HMR_5301 (EC 2.7.1.48), encoded by UCK1 or UCK2 or UCKL1.
- ATP + Inosine => ADP + H+ + Inosine-5'-Monophosphate in the cytoplasm. Insosine kinase (EC 2.7.1.73), no gene assigned.